AGORA2 Escherichia coli MS 21 1: Benzoate degradation
Organism: Escherichia coli MS 21 1
3 reactions and 2 genes.

1. 3-oxoadipyl-CoA thiolase (3OXCOAT), EC 2.3.1.174
   CoA + 3-Oxoadipyl-CoA → Acetyl-CoA + Succinyl-CoA  (cytosol)

2. 1,2-dihydrodihydroxybenzoate dehydrogenase (BZDIOLDH), EC 1.3.1.25
   cis-1,2-dihydroxycyclohexa-3,5-diene-1-carboxylate + NAD+ → Catechol + CO2 + H+ + NADH  (cytosol)
   Genes: WP_000347633.1

3. benzoylformate carboxy-lyase (BZLFCL)
   Benzoylformate + H+ ⇌ Benzaldehyde + CO2  (cytosol)
   Genes: HMPREF9530_RS09160

Genes: WP_000347633.1, HMPREF9530_RS09160